Cardiolipin Biosynthesis CL(i-13:0/14:0/i-21:0/22:0) (SMP0310763)

Organism: Mus musculus
Category: Metabolite Pathway / Metabolic

Summary:
Cardiolipin (CL) is an important component of the inner mitochondrial membrane where it constitutes about 20% of the total lipid composition. It is essential for the optimal function of numerous enzymes that are involved in mitochondrial energy metabolism (Wikipedia). Cardiolipin biosynthesis occurs mainly in the mitochondria, but there also exists an alternative synthesis route for CDP-diacylglycerol that takes place in the endoplasmic reticulum. This second route may supplement this pathway. All membrane-localized enzymes are coloured dark green in the image. First, dihydroxyacetone phosphate (or glycerone phosphate) from glycolysis is used by the cytosolic enzyme glycerol-3-phosphate dehydrogenase [NAD(+)] to synthesize sn-glycerol 3-phosphate. Second, the mitochondrial outer membrane enzyme glycerol-3-phosphate acyltransferase esterifies an acyl-group to the sn-1 position of sn-glycerol 3-phosphate to form 1-acyl-sn-glycerol 3-phosphate (lysophosphatidic acid or LPA). Third, the enzyme 1-acyl-sn-glycerol-3-phosphate acyltransferase converts LPA into phosphatidic acid (PA or 1,2-diacyl-sn-glycerol 3-phosphate) by esterifying an acyl-group to the sn-2 position of the glycerol backbone. PA is then transferred to the inner mitochondrial membrane to continue cardiolipin synthesis. Fourth, magnesium-dependent phosphatidate cytidylyltransferase catalyzes the conversion of PA into CDP-diacylglycerol. Fifth, CDP-diacylglycerol--glycerol-3-phosphate 3-phosphatidyltransferase synthesizes phosphatidylglycerophosphate (PGP). Sixth, phosphatidylglycerophosphatase and protein-tyrosine phosphatase dephosphorylates PGP to form phosphatidylglycerol (PG). Last, cardiolipin synthase catalyzes the synthesis of cardiolipin by transferring a phosphatidyl group from a second CDP-diacylglycerol to PG. It requires a divalent metal cation cofactor.

References:
PMID 3027100, PMID 3755721, PMID 3015943, PMID 1721057, PMID 16682971, PMID 16141072